Path2Models BMID000000142494: Biosynthesis of vancomycin group antibiotics
Organism: Neisseria meningitidis serogroup B (strain M01-240355)
1 reaction and 2 genes.
The model assigns no subsystems; reactions are grouped by the KEGG pathway of their KEGG reaction, so a group may be only a fragment of its pathway. Arrows are two-way because the pipeline did not curate directions.

reaction | equation | compartment | EC | gene rule | PMID
dTDPglucose 4,6-hydro-lyase | H2O + dTDP-4-dehydro-6-deoxy-alpha-D-glucose <-> dTDP-alpha-D-glucose | intracellular | 4.2.1.46 | NMBM01240355_0066 or NMBM01240355_0081 | -